Benzoate degradation in Helicobacter pylori Aklavik117
Subsystem of Path2Models BMID000000142149, a genome-scale metabolic model of Helicobacter pylori Aklavik117. It holds 2 reactions and 2 genes.
The model assigns no subsystems; reactions are grouped by the KEGG pathway of their KEGG reaction, so a group may be only a fragment of its pathway. Arrows are two-way because the pipeline did not curate directions.

1. Acetyl-CoA:acetyl-CoA C-acetyltransferase (MNXR341_i), EC 2.3.1.16, 2.3.1.9
   CoA + acetoacetyl-CoA(4-) ⇌ 2 acetyl-CoA(4-)  (intracellular)
   Genes: HPAKL117_03260

2. R03966 (MNXR59574_i), EC 5.3.2.-, 5.3.2.6
   (3E)-2-oxohex-3-enedioate ⇌ (3E)-2-oxohex-3-enedioate  (intracellular)
   Genes: HPAKL117_04415